A KEGG organism pathway
Organism: Molothrus ater (brown-headed cowbird) (Eukaryotes > Animals > Birds > Passeriformes)
Projected from a reference pathway through KEGG orthologs, so not all of it need apply to this organism.
Only part of this genome's gene assignments is listed here. (part 3 of 9)

## Reaction sequence 37
3. CDP-choline <=> Phosphatidylcholine. CDP-choline + 1,2-Diacyl-sn-glycerol <=> CMP + Phosphatidylcholine (R01321, EC 2.7.8.2). Catalysed by choline/ethanolamine phosphotransferase: CEPT1 (118696233).

## Reaction sequence 38
1. Ethanolamine <=> Ethanolamine phosphate. ATP + Ethanolamine <=> ADP + Ethanolamine phosphate (R01468, EC 2.7.1.82). Catalysed by ethanolamine kinase: ETNK2 (118696215), ETNK1 (118697563); choline/ethanolamine kinase: CHKA, CHKB.
2. Ethanolamine phosphate <=> CDP-ethanolamine. CTP + Ethanolamine phosphate <=> Diphosphate + CDP-ethanolamine (R02038, EC 2.7.7.14). Catalysed by ethanolamine-phosphate cytidylyltransferase: PCYT2 (118693686).
3. CDP-ethanolamine <=> Phosphatidylethanolamine. CDP-ethanolamine + 1,2-Diacyl-sn-glycerol <=> CMP + Phosphatidylethanolamine (R02057, EC 2.7.8.1). Catalysed by choline/ethanolamine phosphotransferase: CEPT1.

## Reaction sequence 39
1. Betaine <=> N,N-Dimethylglycine. Betaine + L-Homocysteine <=> N,N-Dimethylglycine + L-Methionine (R02821, EC 2.1.1.5). Catalysed by betaine-homocysteine S-methyltransferase: 118699738.
2. N,N-Dimethylglycine <=> Sarcosine. N,N-Dimethylglycine + Tetrahydrofolate + Electron-transferring flavoprotein <=> Sarcosine + 5,10-Methylenetetrahydrofolate + Reduced electron-transferring flavoprotein (R01565, EC 1.5.8.4). Catalysed by dimethylglycine dehydrogenase: DMGDH (118699739).
3. Sarcosine <=> Glycine. Sarcosine + Tetrahydrofolate + Electron-transferring flavoprotein <=> Glycine + 5,10-Methylenetetrahydrofolate + Reduced electron-transferring flavoprotein (R00611, EC 1.5.8.3). Catalysed by sarcosine dehydrogenase: SARDH (118693312).

## Reaction sequence 40
1. L-Arginine <=> L-Ornithine. L-Arginine + H2O <=> L-Ornithine + Urea (R00551, EC 3.5.3.1). Catalysed by arginase: ARG2 (118687189).
2. L-Ornithine <=> Putrescine. L-Ornithine <=> Putrescine + CO2 (R00670, EC 4.1.1.17). Catalysed by ornithine decarboxylase: ODC1 (118685392).

## Reaction sequence 41 (genes listed for only part of it)
1. (Gal)2 (GlcA)1 (Xyl)1 (Ser)1 <=> (Gal)2 (GlcA)1 (GlcNAc)1 (Xyl)1 (Ser)1. UDP-N-acetyl-D-glucosamine + G00157 <=> UDP + G00162 (R05930, EC 2.4.1.223). Catalysed by alpha-1,4-N-acetylglucosaminyltransferase EXTL2: EXTL2 (118689539).
2. (Gal)2 (GlcA)1 (GlcNAc)1 (Xyl)1 (Ser)1 <=> (Gal)2 (GlcA)2 (GlcNAc)1 (Xyl)1 (Ser)1. UDP-D-glucuronate + G00162 <=> UDP + G00163 (R05935, EC 2.4.1.225). Catalysed by glucuronyl/N-acetylglucosaminyl transferase EXT1: EXTL1 (118695440), EXT1 (118701082); glucuronyl/N-acetylglucosaminyl transferase EXT2: EXT2 (118687432).
3. (Gal)2 (GlcA)2 (GlcNAc)1 (Xyl)1 (Ser)1 <=> (Gal)2 (GlcA)2 (GlcNAc)2 (Xyl)1 (Ser)1. Reaction R05936.

## Reaction sequence 42
1. L-Glutamate <=> gamma-L-Glutamyl-L-cysteine. ATP + L-Glutamate + L-Cysteine <=> ADP + Orthophosphate + gamma-L-Glutamyl-L-cysteine (R00894, EC 6.3.2.2). Catalysed by glutamate---cysteine ligase catalytic subunit: GCLC (118685026); glutamate---cysteine ligase regulatory subunit: GCLM (118689719).
2. gamma-L-Glutamyl-L-cysteine <=> Glutathione. ATP + gamma-L-Glutamyl-L-cysteine + Glycine <=> ADP + Orthophosphate + Glutathione (R00497, EC 6.3.2.3). Catalysed by glutathione synthase: GSS (118694630).

## Reaction sequence 43
1. Sphingosine <=> Sphingosine 1-phosphate. Sphingosine + ATP <=> Sphingosine 1-phosphate + ADP (R01926, EC 2.7.1.91). Catalysed by sphingosine kinase: SPHK1 (118693643).
2. Sphingosine 1-phosphate <=> Ethanolamine phosphate. Sphingosine 1-phosphate <=> Ethanolamine phosphate + Hexadecenal (R06516, EC 4.1.2.27). Catalysed by sphinganine-1-phosphate aldolase: SGPL1 (118688156).

## Reaction sequence 44
1. Lactosylceramide <=> Lc3Cer. UDP-N-acetyl-D-glucosamine + Lactosylceramide <=> UDP + Lc3Cer (R05971, EC 2.4.1.206). Catalysed by beta-1,3-N-acetylglucosaminyltransferase 5: B3GNT5 (118690024).
2. Lc3Cer <=> Lc4Cer. UDP-D-galactose + Lc3Cer <=> UDP + Lc4Cer (R06006, EC 2.4.1.86). Catalysed by beta-1,3-galactosyltransferase 1: B3GALT1 (118688679); beta-1,3-galactosyltransferase 2: B3GALT2 (118689281), 118697427.

## Reaction sequence 45 (genes listed for only part of it)
1. Octanoyl-[acp] <=> [Glycine cleavage system H]-N6-octanoyl-L-lysine. Octanoyl-[acp] + Glycine cleavage system H <=> [Glycine cleavage system H]-N6-octanoyl-L-lysine + Acyl-carrier protein (R12428, EC 2.3.1.181). Catalysed by lipoyl(octanoyl) transferase 2: LIPT2 (118699951).
2. [Glycine cleavage system H]-N6-octanoyl-L-lysine <=> Dihydrolipoylprotein. Reaction R12424.
3. Dihydrolipoylprotein <=> Enzyme N6-(dihydrolipoyl)lysine. Dihydrolipoylprotein + Lipoyl-carrier protein E2 <=> Glycine cleavage system H + Enzyme N6-(dihydrolipoyl)lysine (R12432, EC 2.3.1.204). Catalysed by lipoyltransferase 1: LIPT1 (118687120).

## Reaction sequence 46
1. GDP-mannose <=> GDP-4-dehydro-6-deoxy-D-mannose. GDP-mannose <=> GDP-4-dehydro-6-deoxy-D-mannose + H2O (R00888, EC 4.2.1.47). Catalysed by GDPmannose 4,6-dehydratase: GMDS (118684110).
2. GDP-4-dehydro-6-deoxy-D-mannose <=> GDP-L-fucose. GDP-L-fucose + NADP+ <=> GDP-4-dehydro-6-deoxy-D-mannose + NADPH + H+ (R05692, EC 1.1.1.271). Catalysed by GDP-L-fucose synthase: GFUS (118684286).

## Reaction sequence 47 (genes listed for only part of it)
1. D-Mannose <=> D-Mannose 6-phosphate. ATP + D-Mannose <=> ADP + D-Mannose 6-phosphate (R01326, EC 2.7.1.1). Catalysed by hexokinase: HK1, 118688348, 118695209.
2. D-Mannose 6-phosphate <=> D-Mannose 1-phosphate (R01818, EC 5.4.2.8). Catalysed by phosphomannomutase: PMM2 (118692495), PMM1 (118697667).
3. D-Mannose 1-phosphate <=> GDP-mannose. Reaction R00885.

## Reaction sequence 48 (genes listed for only part of it)
1. Dolichyl phosphate <=> N-Acetyl-D-glucosaminyldiphosphodolichol. Reaction R05969.
2. N-Acetyl-D-glucosaminyldiphosphodolichol <=> N,N'-Chitobiosyldiphosphodolichol. UDP-N-acetyl-D-glucosamine + N-Acetyl-D-glucosaminyldiphosphodolichol <=> UDP + N,N'-Chitobiosyldiphosphodolichol (R05970, EC 2.4.1.141). Catalysed by beta-1,4-N-acetylglucosaminyltransferase: ALG13 (118698823); beta-1,4-N-acetylglucosaminyltransferase: ALG14 (118689865).
3. N,N'-Chitobiosyldiphosphodolichol <=> (GlcNAc)2 (Man)1 (PP-Dol)1. GDP-D-mannose + N,N'-Chitobiosyldiphosphodolichol <=> GDP + G00003 (R05972, EC 2.4.1.142). Catalysed by beta-1,4-mannosyltransferase: ALG1 (118692353).
4. (GlcNAc)2 (Man)1 (PP-Dol)1 <=> (GlcNAc)2 (Man)2 (PP-Dol)1. GDP-D-mannose + G00003 <=> GDP + G00004 (R05973, EC 2.4.1.132). Catalysed by alpha-1,3/alpha-1,6-mannosyltransferase: ALG2 (118701727).
5. (GlcNAc)2 (Man)2 (PP-Dol)1 <=> (GlcNAc)2 (Man)3 (PP-Dol)1. GDP-D-mannose + G00004 <=> GDP + G00005 (R06238, EC 2.4.1.257). Catalysed by alpha-1,3/alpha-1,6-mannosyltransferase: ALG2.
6. (GlcNAc)2 (Man)3 (PP-Dol)1 <=> (GlcNAc)2 (Man)4 (PP-Dol)1. G00005 + GDP-D-mannose <=> G10526 + GDP (R06127, EC 2.4.1.131). Catalysed by alpha-1,2-mannosyltransferase: ALG11 (118688100).
7. (GlcNAc)2 (Man)4 (PP-Dol)1 <=> (GlcNAc)2 (Man)5 (PP-Dol)1. G10526 + GDP-D-mannose <=> G00006 + GDP (R06128, EC 2.4.1.131). Catalysed by alpha-1,2-mannosyltransferase: ALG11.
8. (GlcNAc)2 (Man)5 (PP-Dol)1 <=> (GlcNAc)2 (Man)6 (PP-Dol)1. Dolichyl phosphate D-mannose + G00006 <=> Dolichyl phosphate + G10595 (R06258, EC 2.4.1.258). Catalysed by alpha-1,3-mannosyltransferase: ALG3 (118690046).
9. (GlcNAc)2 (Man)6 (PP-Dol)1 <=> (GlcNAc)2 (Man)7 (PP-Dol)1. Dolichyl phosphate D-mannose + G10595 <=> Dolichyl phosphate + G10596 (R06259, EC 2.4.1.259). Catalysed by alpha-1,2-mannosyltransferase: ALG9 (118695809).
10. (GlcNAc)2 (Man)7 (PP-Dol)1 <=> (GlcNAc)2 (Man)8 (PP-Dol)1. Dolichyl phosphate D-mannose + G10596 <=> Dolichyl phosphate + G10597 (R06260, EC 2.4.1.260). Catalysed by alpha-1,6-mannosyltransferase: ALG12 (118697985).
11. (GlcNAc)2 (Man)8 (PP-Dol)1 <=> (GlcNAc)2 (Man)9 (PP-Dol)1. Dolichyl phosphate D-mannose + G10597 <=> Dolichyl phosphate + G00007 (R06261, EC 2.4.1.261). Catalysed by alpha-1,2-mannosyltransferase: ALG9.
12. From the substrate of step 1: Dolichyl phosphate <=> Dolichyl beta-D-glucosyl phosphate. UDP-glucose + Dolichyl phosphate <=> UDP + Dolichyl beta-D-glucosyl phosphate (R01005, EC 2.4.1.117). Catalysed by dolichyl-phosphate beta-glucosyltransferase: ALG5 (118684643).
13. Dolichyl beta-D-glucosyl phosphate + (GlcNAc)2 (Man)9 (PP-Dol)1 <=> (Glc)1 (GlcNAc)2 (Man)9 (PP-Dol)1. Dolichyl D-glucosyl phosphate + G00007 <=> Dolichyl phosphate + G10598 (R06262, EC 2.4.1.267). Catalysed by alpha-1,3-glucosyltransferase: ALG6 (118689501).
14. (Glc)1 (GlcNAc)2 (Man)9 (PP-Dol)1 <=> (Glc)2 (GlcNAc)2 (Man)9 (PP-Dol)1. Dolichyl D-glucosyl phosphate + G10598 <=> Dolichyl phosphate + G10599 (R06263, EC 2.4.1.265). Catalysed by alpha-1,3-glucosyltransferase: ALG8 (118692429).
15. (Glc)2 (GlcNAc)2 (Man)9 (PP-Dol)1 <=> (Glc)3 (GlcNAc)2 (Man)9 (PP-Dol)1. Dolichyl D-glucosyl phosphate + G10599 <=> Dolichyl phosphate + G00008 (R06264, EC 2.4.1.256). Catalysed by alpha-1,2-glucosyltransferase: ALG10 (118698378).

## Reaction sequence 49 (genes listed for only part of it)
1. Acetyl-CoA + Oxaloacetate <=> Citrate. Reaction R00351 (118697340, CS), as in step 1 of reaction sequence 7.
2. Citrate <=> Isocitrate. Reaction R01325 (ACO2, ACO1), as in step 2 of reaction sequence 7. Then: Reaction R01900 (ACO2, ACO1), as in step 2 of reaction sequence 7. Alternatively: Reaction R01324 (ACO2, ACO1), as in step 2 of reaction sequence 7.
3. Isocitrate <=> 2-Oxoglutarate. Reaction R01899 (IDH1, IDH2), as in step 3 of reaction sequence 7. Then: Reaction R00268 (IDH1, IDH2), as in step 3 of reaction sequence 7. Alternatively: Reaction R00267 (IDH1, IDH2), as in step 3 of reaction sequence 7. Alternatively: Reaction R00709 (IDH3B, IDH3A), as in step 3 of reaction sequence 7.
4. 2-Oxoglutarate + Enzyme N6-(lipoyl)lysine => [Dihydrolipoyllysine-residue succinyltransferase] S-succinyldihydrolipoyllysine. 2-Oxoglutarate + Thiamin diphosphate <=> 3-Carboxy-1-hydroxypropyl-ThPP + CO2 (R00621, EC 1.2.4.2). Catalysed by 2-oxoglutarate dehydrogenase E1 component: OGDHL (118688133), OGDH (118695113). Then: 3-Carboxy-1-hydroxypropyl-ThPP + Enzyme N6-(lipoyl)lysine <=> [Dihydrolipoyllysine-residue succinyltransferase] S-succinyldihydrolipoyllysine + Thiamin diphosphate (R03316, EC 1.2.4.2). Catalysed by 2-oxoglutarate dehydrogenase E1 component: OGDHL, OGDH. Alternatively: 2-Oxoglutarate + Enzyme N6-(lipoyl)lysine <=> [Dihydrolipoyllysine-residue succinyltransferase] S-succinyldihydrolipoyllysine + CO2 (R01700, EC 1.2.4.2). Catalysed by 2-oxoglutarate dehydrogenase E1 component: OGDHL, OGDH.
5. [Dihydrolipoyllysine-residue succinyltransferase] S-succinyldihydrolipoyllysine => Succinyl-CoA + Enzyme N6-(dihydrolipoyl)lysine. Succinyl-CoA + Enzyme N6-(dihydrolipoyl)lysine <=> CoA + [Dihydrolipoyllysine-residue succinyltransferase] S-succinyldihydrolipoyllysine (R02570, EC 2.3.1.61). Catalysed by 2-oxoglutarate dehydrogenase E2 component (dihydrolipoamide succinyltransferase): DLST.
6. Enzyme N6-(dihydrolipoyl)lysine <=> Enzyme N6-(lipoyl)lysine. Reaction R07618 (DLD), as in step 7 of reaction sequence 4.
7. Succinyl-CoA <=> Succinate. GTP + Succinate + CoA <=> GDP + Orthophosphate + Succinyl-CoA (R00432, EC 6.2.1.4). Catalysed by succinyl-CoA synthetase alpha subunit: SUCLG1 (118686177); succinyl-CoA synthetase beta subunit: SUCLA2 (118686048), SUCLG2 (118691829). Alternatively: ITP + Succinate + CoA <=> IDP + Orthophosphate + Succinyl-CoA (R00727, EC 6.2.1.4). Catalysed by succinyl-CoA synthetase alpha subunit: SUCLG1; succinyl-CoA synthetase beta subunit: SUCLA2, SUCLG2.
8. Succinate <=> Fumarate. Reaction R02164.
9. Fumarate <=> (S)-Malate. (S)-Malate <=> Fumarate + H2O (R01082, EC 4.2.1.2). Catalysed by fumarate hydratase, class II: FH (118699915).
10. (S)-Malate <=> Oxaloacetate. (S)-Malate + NAD+ <=> Oxaloacetate + NADH + H+ (R00342, EC 1.1.1.37). Catalysed by malate dehydrogenase: MDH1 (118684595); malate dehydrogenase: MDH2 (118694109).

## Reaction sequence 50 (genes listed for only part of it)
1. trans,trans-Farnesyl diphosphate <=> Presqualene diphosphate. 2 trans,trans-Farnesyl diphosphate <=> Diphosphate + Presqualene diphosphate (R00702, EC 2.5.1.21). Catalysed by farnesyl-diphosphate farnesyltransferase: FDFT1 (118685007).
2. Presqualene diphosphate <=> Squalene. Presqualene diphosphate + NADPH + H+ <=> Diphosphate + Squalene + NADP+ (R02872, EC 2.5.1.21). Catalysed by farnesyl-diphosphate farnesyltransferase: FDFT1.
3. Squalene <=> (S)-2,3-Epoxysqualene. Squalene + Oxygen + [Reduced NADPH---hemoprotein reductase] <=> (S)-2,3-Epoxysqualene + [Oxidized NADPH---hemoprotein reductase] + H2O (R02874, EC 1.14.14.17). Catalysed by squalene monooxygenase: SQLE (118702008).
4. (S)-2,3-Epoxysqualene <=> Lanosterol (R03199, EC 5.4.99.7). Catalysed by lanosterol synthase: LSS (118689041).
5. Lanosterol <=> 4,4-Dimethyl-5alpha-cholesta-8,14,24-trien-3beta-ol. Reaction R05640.
6. 4,4-Dimethyl-5alpha-cholesta-8,14,24-trien-3beta-ol <=> 14-Demethyllanosterol. 14-Demethyllanosterol + NADP+ <=> 4,4-Dimethyl-5alpha-cholesta-8,14,24-trien-3beta-ol + NADPH + H+ (R05639, EC 1.3.1.70). Catalysed by Delta14-sterol reductase (lamin-B receptor): LBR (118684988).
7. 14-Demethyllanosterol <=> 4alpha-Methylzymosterol-4-carboxylate. 14-Demethyllanosterol + 6 Ferrocytochrome b5 + 3 Oxygen + 6 H+ <=> 4alpha-Methylzymosterol-4-carboxylate + 6 Ferricytochrome b5 + 4 H2O (R07509, EC 1.14.18.9). Catalysed by methylsterol monooxygenase: MSMO1 (118686100).
8. 4alpha-Methylzymosterol-4-carboxylate <=> 3-Keto-4-methylzymosterol. 4alpha-Methylzymosterol-4-carboxylate + NADP+ <=> 3-Keto-4-methylzymosterol + NADPH + H+ + CO2 (R07494, EC 1.1.1.170). Catalysed by sterol-4alpha-carboxylate 3-dehydrogenase (decarboxylating): NSDHL (118698872).
9. 3-Keto-4-methylzymosterol <=> 4alpha-Methylzymosterol. Reaction R07495.
10. 4alpha-Methylzymosterol <=> 4alpha-Carboxy-5alpha-cholesta-8,24-dien-3beta-ol. 4alpha-Methylzymosterol + 6 Ferrocytochrome b5 + 3 Oxygen + 6 H+ <=> 4alpha-Carboxy-5alpha-cholesta-8,24-dien-3beta-ol + 6 Ferricytochrome b5 + 4 H2O (R12403, EC 1.14.18.9). Catalysed by methylsterol monooxygenase: MSMO1.
11. 4alpha-Carboxy-5alpha-cholesta-8,24-dien-3beta-ol <=> Zymosterone. 4alpha-Carboxy-5alpha-cholesta-8,24-dien-3beta-ol + NADP+ <=> Zymosterone + NADPH + H+ + CO2 (R12404, EC 1.1.1.170). Catalysed by sterol-4alpha-carboxylate 3-dehydrogenase (decarboxylating): NSDHL.
12. Zymosterone <=> Zymosterol. Reaction R12405.
13. Zymosterol <=> 5alpha-Cholest-8-en-3beta-ol. Zymosterol + NADPH + H+ <=> 5alpha-Cholest-8-en-3beta-ol + NADP+ (R07498, EC 1.3.1.72). Catalysed by Delta24-sterol reductase: DHCR24 (118689532).
14. 5alpha-Cholest-8-en-3beta-ol <=> Lathosterol. Reaction R03353.
15. Lathosterol <=> 7-Dehydrocholesterol. Lathosterol + 2 Ferrocytochrome b5 + Oxygen + 2 H+ <=> 7-Dehydrocholesterol + 2 Ferricytochrome b5 + 2 H2O (R07215, EC 1.14.19.20). Catalysed by Delta7-sterol 5-desaturase: SC5D (118695817).
16. 7-Dehydrocholesterol <=> Cholesterol. Reaction R01451 or R01456.

## Reaction sequence 51 (genes listed for only part of it)
1. D-Ribulose 1,5-bisphosphate <=> 2-Phosphoglycolate + 3-Phospho-D-glycerate. Reaction R03140.
2. 2-Phosphoglycolate <=> Glycolate. 2-Phosphoglycolate + H2O <=> Glycolate + Orthophosphate (R01334, EC 3.1.3.18). Catalysed by phosphoglycolate phosphatase: PGP (118692677).
3. Glycolate + Oxygen <=> Glyoxylate + Hydrogen peroxide (R00475, EC 1.1.3.15). Catalysed by (S)-2-hydroxy-acid oxidase: HAO1 (118685161), HAO2 (118693747).
4. Hydrogen peroxide => Oxygen. 2 Hydrogen peroxide <=> Oxygen + 2 H2O (R00009, EC 1.11.1.6). Catalysed by catalase: CAT (118687545).
5. From the product of step 3: Glyoxylate + L-Glutamate <=> 2-Oxoglutarate + Glycine. Glycine + 2-Oxoglutarate <=> Glyoxylate + L-Glutamate (R00372, EC 2.6.1.44). Catalysed by alanine-glyoxylate transaminase / (R)-3-amino-2-methylpropionate-pyruvate transaminase: AGXT2 (118698976); alanine-glyoxylate transaminase / serine-glyoxylate transaminase / serine-pyruvate transaminase: AGXT (118690233).
  Alternative to step 5: Glyoxylate <=> Glycine. L-Alanine + Glyoxylate <=> Pyruvate + Glycine (R00369, EC 2.6.1.44). Catalysed by alanine-glyoxylate transaminase / (R)-3-amino-2-methylpropionate-pyruvate transaminase: AGXT2; alanine-glyoxylate transaminase / serine-glyoxylate transaminase / serine-pyruvate transaminase: AGXT.
6. Glycine <=> L-Serine. 5,10-Methylenetetrahydrofolate + Glycine + H2O <=> Tetrahydrofolate + L-Serine (R00945, EC 2.1.2.1). Catalysed by glycine hydroxymethyltransferase: SHMT1 (118692764), SHMT2 (118697187).
7. L-Serine + Glyoxylate <=> Hydroxypyruvate + Glycine (R00588, EC 2.6.1.45). Catalysed by alanine-glyoxylate transaminase / serine-glyoxylate transaminase / serine-pyruvate transaminase: AGXT.
8. Hydroxypyruvate <=> D-Glycerate. D-Glycerate + NAD+ <=> Hydroxypyruvate + NADH + H+ (R01388, EC 1.1.1.81). Catalysed by glyoxylate/hydroxypyruvate reductase: GRHPR (118699844). Alternatively: D-Glycerate + NADP+ <=> Hydroxypyruvate + NADPH + H+ (R01392, EC 1.1.1.79, 1.1.1.81). Catalysed by glyoxylate/hydroxypyruvate reductase: GRHPR.
9. D-Glycerate <=> 3-Phospho-D-glycerate. Reaction R01514.
10. From the product of step 7: Glycine <=> Ammonia. Glycine + Tetrahydrofolate + NAD+ <=> 5,10-Methylenetetrahydrofolate + Ammonia + CO2 + NADH + H+ (R01221, EC 1.4.1.27). Catalysed by dihydrolipoyl dehydrogenase: DLD; glycine cleavage system T protein (aminomethyltransferase): AMT (118691838); glycine cleavage system H protein: GCSH (118691352).

## Reaction sequence 52 (genes listed for only part of it)
1. 1-Phosphatidyl-D-myo-inositol <=> (GlcNAc)1 (Ino-P)1. UDP-N-acetyl-D-glucosamine + 1-Phosphatidyl-D-myo-inositol <=> UDP + G00143 (R05916, EC 2.4.1.198). Catalysed by phosphatidylinositol N-acetylglucosaminyltransferase subunit A: PIGA (118692508); phosphatidylinositol N-acetylglucosaminyltransferase subunit H: PIGH (118686833); phosphatidylinositol N-acetylglucosaminyltransferase subunit C: PIGC (118689508); phosphatidylinositol N-acetylglucosaminyltransferase subunit Q: PIGQ (118692523); phosphatidylinositol N-acetylglucosaminyltransferase subunit P: PIGP (118687273); dolichol phosphate-mannose biosynthesis regulatory protein: DPM2 (118693298); phosphatidylinositol N-acetylglucosaminyltransferase subunit Y: PIGY (118686547).
2. (GlcNAc)1 (Ino-P)1 <=> (GlcN)1 (Ino-P)1. G00143 + H2O <=> G00144 + Acetate (R05917, EC 3.5.1.89). Catalysed by N-acetylglucosaminylphosphatidylinositol deacetylase: PIGL (118694006).
3. (GlcN)1 (Ino-P)1 <=> (GlcN)1 (Ino(acyl)-P)1. Reaction R05918.
4. (GlcN)1 (Ino(acyl)-P)1 <=> (GlcN)1 (Ino(acyl)-P)1 (Man)1. Dolichyl phosphate D-mannose + G00145 <=> Dolichyl phosphate + G00146 (R05919, EC 2.4.1.-). Catalysed by GPI mannosyltransferase 1 subunit M: PIGM (118685721); GPI mannosyltransferase 1 subunit X: PIGX (118690392).
5. (GlcN)1 (Ino(acyl)-P)1 (Man)1 <=> (GlcN)1 (Ino(acyl)-P)1 (Man)2. G00146 + Dolichyl phosphate D-mannose <=> G13128 + Dolichyl phosphate (R12350, EC 2.4.1.-). Catalysed by GPI mannosyltransferase 2: PIGV (118695452).
6. (GlcN)1 (Ino(acyl)-P)1 (Man)2 <=> (GlcN)1 (Ino(acyl)-P)1 (Man)2 (EtN)1 (P)1. G13128 + Phosphatidylethanolamine <=> G00148 + 1,2-Diacyl-sn-glycerol (R12351, EC 2.7.-.-). Catalysed by GPI ethanolamine phosphate transferase 1: PIGN (118701864).
7. (GlcN)1 (Ino(acyl)-P)1 (Man)2 (EtN)1 (P)1 <=> (GlcN)1 (Ino(acyl)-P)1 (Man)3 (EtN)1 (P)1. Dolichyl phosphate D-mannose + G00148 <=> Dolichyl phosphate + G00149 (R05922, EC 2.4.1.-). Catalysed by GPI mannosyltransferase 3: PIGB (118690901).
8. (GlcN)1 (Ino(acyl)-P)1 (Man)3 (EtN)1 (P)1 <=> (GlcN)1 (Ino(acyl)-P)1 (Man)3 (EtN)2 (P)2. Phosphatidylethanolamine + G00149 <=> 1,2-Diacyl-sn-glycerol + G13044 (R08107, EC 2.7.-.-). Catalysed by GPI ethanolamine phosphate transferase 2/3 subunit F: PIGF (118684860).
9. (GlcN)1 (Ino(acyl)-P)1 (Man)3 (EtN)2 (P)2 <=> (GlcN)1 (Ino(acyl)-P)1 (Man)3 (EtN)3 (P)3. Phosphatidylethanolamine + G13044 <=> 1,2-Diacyl-sn-glycerol + G13152 (R12702, EC 2.7.-.-). Catalysed by GPI ethanolamine phosphate transferase 2/3 subunit F: PIGF; ethanolamine phosphate transferase 2 subunit G: PIGG (118699186).

## Reaction sequence 53 (genes listed for only part of it)
1. alpha-D-Glucose <=> alpha-D-Glucose 6-phosphate. Reaction R01786 (HK1, 118688348, 118695209, GCK), as in step 1 of reaction sequence 35.
2. alpha-D-Glucose 6-phosphate <=> D-Fructose 6-phosphate. Reaction R13199.
3. D-Fructose 6-phosphate <=> D-Fructose 1,6-bisphosphate. ATP + D-Fructose 6-phosphate <=> ADP + D-Fructose 1,6-bisphosphate (R00756, EC 2.7.1.11). Catalysed by 6-phosphofructokinase 1: PFKL (118690075), PFKM (118697331), PFKP (118701810).
4. D-Fructose 1,6-bisphosphate <=> Glycerone phosphate + D-Glyceraldehyde 3-phosphate. Reaction R01068 (ALDOC, ALDOB), as in step 7 of reaction sequence 10.
5. Glycerone phosphate <=> D-Glyceraldehyde 3-phosphate. Reaction R01015 (TPI1), as in step 6 of reaction sequence 10.
6. D-Glyceraldehyde 3-phosphate <=> 3-Phospho-D-glyceroyl phosphate. Reaction R01061 (GAPDH), as in step 5 of reaction sequence 10.
7. 3-Phospho-D-glyceroyl phosphate <=> 3-Phospho-D-glycerate. Reaction R01512 (PGK1), as in step 4 of reaction sequence 10.
8. 3-Phospho-D-glycerate <=> 2-Phospho-D-glycerate. Reaction R01518 (PGAM1, BPGM), as in step 3 of reaction sequence 10.
9. 2-Phospho-D-glycerate <=> Phosphoenolpyruvate. Reaction R00658.
10. Phosphoenolpyruvate <=> Pyruvate. ATP + Pyruvate <=> ADP + Phosphoenolpyruvate (R00200, EC 2.7.1.40). Catalysed by pyruvate kinase: PKM (118690911).

## Reaction sequence 54 (genes listed for only part of it)
1. 5-Phospho-alpha-D-ribose 1-diphosphate + L-Glutamine <=> 5-Phosphoribosylamine. 5-Phosphoribosylamine + Diphosphate + L-Glutamate <=> L-Glutamine + 5-Phospho-alpha-D-ribose 1-diphosphate + H2O (R01072, EC 2.4.2.14). Catalysed by amidophosphoribosyltransferase: PPAT (118686039).
2. 5-Phosphoribosylamine <=> 5'-Phosphoribosylglycinamide. ATP + 5-Phosphoribosylamine + Glycine <=> ADP + Orthophosphate + 5'-Phosphoribosylglycinamide (R04144, EC 6.3.4.13). Catalysed by phosphoribosylamine--glycine ligase / phosphoribosylglycinamide formyltransferase / phosphoribosylformylglycinamidine cyclo-ligase: GART (118690485), 118698987.
3. 5'-Phosphoribosylglycinamide <=> 5'-Phosphoribosyl-N-formylglycinamide. 10-Formyltetrahydrofolate + 5'-Phosphoribosylglycinamide <=> Tetrahydrofolate + 5'-Phosphoribosyl-N-formylglycinamide (R04325, EC 2.1.2.2). Catalysed by phosphoribosylamine--glycine ligase / phosphoribosylglycinamide formyltransferase / phosphoribosylformylglycinamidine cyclo-ligase: GART, 118698987.
4. 5'-Phosphoribosyl-N-formylglycinamide <=> 2-(Formamido)-N1-(5'-phosphoribosyl)acetamidine. Reaction R04463.
5. 2-(Formamido)-N1-(5'-phosphoribosyl)acetamidine <=> Aminoimidazole ribotide. ATP + 2-(Formamido)-N1-(5'-phosphoribosyl)acetamidine <=> ADP + Orthophosphate + Aminoimidazole ribotide (R04208, EC 6.3.3.1). Catalysed by phosphoribosylamine--glycine ligase / phosphoribosylglycinamide formyltransferase / phosphoribosylformylglycinamidine cyclo-ligase: GART, 118698987.
6. Aminoimidazole ribotide <=> 5-Carboxyamino-1-(5-phospho-D-ribosyl)imidazole. Reaction R07404.
7. 5-Carboxyamino-1-(5-phospho-D-ribosyl)imidazole <=> 1-(5-Phospho-D-ribosyl)-5-amino-4-imidazolecarboxylate. Reaction R07405.
8. 1-(5-Phospho-D-ribosyl)-5-amino-4-imidazolecarboxylate <=> 1-(5'-Phosphoribosyl)-5-amino-4-(N-succinocarboxamide)-imidazole. Reaction R04591.
9. 1-(5'-Phosphoribosyl)-5-amino-4-(N-succinocarboxamide)-imidazole <=> 1-(5'-Phosphoribosyl)-5-amino-4-imidazolecarboxamide. 1-(5'-Phosphoribosyl)-5-amino-4-(N-succinocarboxamide)-imidazole <=> Fumarate + 1-(5'-Phosphoribosyl)-5-amino-4-imidazolecarboxamide (R04559, EC 4.3.2.2). Catalysed by adenylosuccinate lyase: ADSL.
10. 1-(5'-Phosphoribosyl)-5-amino-4-imidazolecarboxamide <=> 1-(5'-Phosphoribosyl)-5-formamido-4-imidazolecarboxamide. 10-Formyltetrahydrofolate + 1-(5'-Phosphoribosyl)-5-amino-4-imidazolecarboxamide <=> Tetrahydrofolate + 1-(5'-Phosphoribosyl)-5-formamido-4-imidazolecarboxamide (R04560, EC 2.1.2.3). Catalysed by phosphoribosylaminoimidazolecarboxamide formyltransferase / IMP cyclohydrolase: ATIC (118689031).
11. 1-(5'-Phosphoribosyl)-5-formamido-4-imidazolecarboxamide <=> IMP. IMP + H2O <=> 1-(5'-Phosphoribosyl)-5-formamido-4-imidazolecarboxamide (R01127, EC 3.5.4.10). Catalysed by phosphoribosylaminoimidazolecarboxamide formyltransferase / IMP cyclohydrolase: ATIC.

## Reaction sequence 55 (genes listed for only part of it)
1. Dolichyl phosphate D-mannose + [Protein]-L-serine <=> (Man)1 (Ser/Thr)1. Dolichyl phosphate D-mannose + [Protein]-L-serine <=> Dolichyl phosphate + G13027 (R07620, EC 2.4.1.109). Catalysed by dolichyl-phosphate-mannose-protein mannosyltransferase: POMT2 (118687234), POMT1 (118693377).
2. (Man)1 (Ser/Thr)1 <=> (GlcNAc)1 (Man)1 (Ser/Thr)1. UDP-N-acetyl-D-glucosamine + G13027 <=> UDP + G13087 (R11407, EC 2.4.1.312). Catalysed by protein O-mannose beta-1,4-N-acetylglucosaminyltransferase: POMGNT2 (118684007).
3. (GlcNAc)1 (Man)1 (Ser/Thr)1 <=> O-mannose core M3. G13087 + UDP-N-acetyl-D-galactosamine <=> O-mannose core M3 + UDP (R12292, EC 2.4.1.313). Catalysed by beta-1,3-N-acetylgalactosaminyltransferase 2: B3GALNT2 (118684542).
4. O-mannose core M3 <=> Phospho-core M3. O-mannose core M3 + ATP <=> Phospho-core M3 + ADP (R12293, EC 2.7.1.183). Catalysed by glycoprotein-mannosyl O6-kinase: POMK (118685810).
5. New starting compound: CTP + D-Ribitol 5-phosphate <=> CDP-ribitol. Reaction R02921.
6. CDP-ribitol + Phospho-core M3 <=> (GalNAc)1 (GlcNAc)1 (Man)1 (Rib-ol)1 (P)2 (Ser/Thr)1. Phospho-core M3 + CDP-ribitol <=> G13093 + CMP (R12294, EC 2.7.8.-). Catalysed by fukutin: FKTN (118699077).
7. (GalNAc)1 (GlcNAc)1 (Man)1 (Rib-ol)1 (P)2 (Ser/Thr)1 <=> (GalNAc)1 (GlcNAc)1 (Man)1 (Rib-ol)2 (P)3 (Ser/Thr)1. Reaction R12295.
8. (GalNAc)1 (GlcNAc)1 (Man)1 (Rib-ol)2 (P)3 (Ser/Thr)1 <=> (GalNAc)1 (GlcNAc)1 (Man)1 (Rib-ol)2 (Xyl)1 (P)3 (Ser/Thr)1. Reaction R12244.
9. (GalNAc)1 (GlcNAc)1 (Man)1 (Rib-ol)2 (Xyl)1 (P)3 (Ser/Thr)1 <=> (GalNAc)1 (GlcA)1 (GlcNAc)1 (Man)1 (Rib-ol)2 (Xyl)1 (P)3 (Ser/Thr)1. Reaction R12296.
10. (GalNAc)1 (GlcA)1 (GlcNAc)1 (Man)1 (Rib-ol)2 (Xyl)1 (P)3 (Ser/Thr)1 <=> (GalNAc)1 (GlcA)1 (GlcNAc)1 (Man)1 (Rib-ol)2 (Xyl)2 (P)3 (Ser/Thr)1. G13096 + UDP-D-xylose <=> G13097 + UDP (R12297, EC 2.4.2.-). Catalysed by glycosyltransferase-like protein LARGE: LARGE2 (118687860), LARGE1 (118698279).
11. (GalNAc)1 (GlcA)1 (GlcNAc)1 (Man)1 (Rib-ol)2 (Xyl)2 (P)3 (Ser/Thr)1 <=> (GalNAc)1 (GlcA)2 (GlcNAc)1 (Man)1 (Rib-ol)2 (Xyl)2 (P)3 (Ser/Thr)1. G13097 + UDP-D-glucuronate <=> G13098 + UDP (R12298, EC 2.4.1.-). Catalysed by glycosyltransferase-like protein LARGE: LARGE2, LARGE1.

## Reaction sequence 56 (genes listed for only part of it)
1. AMP <=> IMP. Reaction R00181.
2. IMP <=> Inosine. IMP + H2O <=> Inosine + Orthophosphate (R01126, EC 3.1.3.5). Catalysed by 5'-nucleotidase: NT5C1B (118685017), 118687791, NT5C2 (118688098), NT5M (118692726), NT5C (118693691), 118695297, NT5C1A (118695462); 5'-nucleotidase: NT5E (118685501).
3. From the substrate of step 1: AMP <=> Adenosine. AMP + H2O <=> Adenosine + Orthophosphate (R00183, EC 3.1.3.5). Catalysed by 5'-nucleotidase: NT5C1B, 118687791, NT5C2, NT5M, NT5C, 118695297, NT5C1A; 5'-nucleotidase: NT5E.
4. Adenosine <=> Inosine. Adenosine + H2O <=> Inosine + Ammonia (R01560, EC 3.5.4.4). Catalysed by adenosine deaminase: ADA (118694782).
5. Inosine <=> Hypoxanthine. Reaction R01863.
6. Hypoxanthine <=> Xanthine. Hypoxanthine + NAD+ + H2O <=> Xanthine + NADH + H+ (R01768, EC 1.17.1.4). Catalysed by xanthine dehydrogenase/oxidase: XDH (118685749). Alternatively: Hypoxanthine + Oxygen + H2O <=> Xanthine + Hydrogen peroxide (R01769, EC 1.17.3.2). Catalysed by xanthine dehydrogenase/oxidase: XDH.
7. Xanthine <=> Urate. Xanthine + NAD+ + H2O <=> Urate + NADH + H+ (R02103, EC 1.17.1.4). Catalysed by xanthine dehydrogenase/oxidase: XDH. Alternatively: Xanthine + H2O + Oxygen <=> Urate + Hydrogen peroxide (R02107, EC 1.17.3.2). Catalysed by xanthine dehydrogenase/oxidase: XDH.

## Reaction sequence 57 (genes listed for only part of it)
1. Propanoyl-CoA <=> Propenoyl-CoA. Electron-transferring flavoprotein + Propanoyl-CoA <=> Reduced electron-transferring flavoprotein + Propenoyl-CoA (R04432, EC 1.3.8.1). Catalysed by butyryl-CoA dehydrogenase: ACADS. Alternatively: Propanoyl-CoA + Oxygen <=> Propenoyl-CoA + Hydrogen peroxide (R12356, EC 1.3.3.6). Catalysed by acyl-CoA oxidase: ACOX3, ACOX1.
2. Propenoyl-CoA <=> 3-Hydroxypropionyl-CoA. 3-Hydroxypropionyl-CoA <=> Propenoyl-CoA + H2O (R03045, EC 4.2.1.17). Catalysed by enoyl-CoA hydratase: ECHS1; enoyl-CoA hydratase / 3-hydroxyacyl-CoA dehydrogenase / 3,2-trans-enoyl-CoA isomerase: EHHADH; enoyl-CoA hydratase / long-chain 3-hydroxyacyl-CoA dehydrogenase: HADHA.
3. 3-Hydroxypropionyl-CoA <=> 3-Hydroxypropanoate. 3-Hydroxypropanoate + CoA <=> 3-Hydroxypropionyl-CoA + H2O (R03158, EC 3.1.2.4). Catalysed by 3-hydroxyisobutyryl-CoA hydrolase: HIBCH (118688664).
4. 3-Hydroxypropanoate <=> 3-Oxopropanoate. Reaction R01608.
5. 3-Oxopropanoate <=> Acetyl-CoA. 3-Oxopropanoate + CoA + NAD+ <=> Acetyl-CoA + CO2 + NADH + H+ (R00705, EC 1.2.1.18, 1.2.1.27). Catalysed by malonate-semialdehyde dehydrogenase (acetylating) / methylmalonate-semialdehyde dehydrogenase: ALDH6A1 (118687912). Alternatively: 3-Oxopropanoate + CoA + NADP+ <=> Acetyl-CoA + CO2 + NADPH + H+ (R00706, EC 1.2.1.18). Catalysed by malonate-semialdehyde dehydrogenase (acetylating) / methylmalonate-semialdehyde dehydrogenase: ALDH6A1.

## Reaction sequence 58
1. UDP-glucose <=> UDP-glucuronate. UDP-glucose + H2O + 2 NAD+ <=> UDP-glucuronate + 2 NADH + 2 H+ (R00286, EC 1.1.1.22). Catalysed by UDPglucose 6-dehydrogenase: UGDH (118686684).
2. UDP-glucuronate <=> beta-D-Glucuronoside. UDP-glucuronate + ROH <=> UDP + beta-D-Glucuronoside (R01383, EC 2.4.1.17). Catalysed by glucuronosyltransferase: 118686235.
3. beta-D-Glucuronoside <=> D-Glucuronate. H2O + beta-D-Glucuronoside <=> D-Glucuronate + Alcohol (R01478, EC 3.2.1.31). Catalysed by beta-glucuronidase: GUSB; klotho: KL (118685216).
4. D-Glucuronate <=> L-Gulonate. L-Gulonate + NADP+ <=> D-Glucuronate + NADPH + H+ (R01481, EC 1.1.1.2). Catalysed by alcohol dehydrogenase (NADP+): AKR1A1 (118689567).

This pathway is Metabolic pathways - Molothrus ater (brown-headed cowbird).
KEGG pathway mate01100
